One subsystem of AGORA2 Atopobium vaginae DSM 15829, a genome-scale metabolic model of Atopobium vaginae DSM 15829, version 2.01: 13 reactions and 17 genes.

reaction | equation | compartment | EC | gene rule | PMID
Deoxyribokinase | ATP + 2-deoxy-D-ribose → 2-deoxy-D-ribose 5-phosphate(2-) + ADP + H+ | cytosol | 2.7.1.15 | E3C_RS0104590 or E3C_RS0104360 or E3C_RS0102265 | -
2-Deoxy-D-ribose-5-phosphate acetaldehyde-lyase | 2-deoxy-D-ribose 5-phosphate(2-) ⇌ Acetaldehyde + Glyceraldehyde 3-phosphate | cytosol | 4.1.2.4 | E3C_RS0105280 | -
Transaldolase | Glyceraldehyde 3-phosphate + Sedoheptulose 7-phosphate ⇌ D-Erythrose 4-phosphate + D-Fructose 6-phosphate | cytosol | 2.2.1.2 | E3C_RS0100465 or E3C_RS0101510 | -
Sedoheptulose 1,7-bisphosphate D-glyceraldehyde-3-phosphate-lyase | Sedoheptulose 1,7-bisphosphate ⇌ Dihydroxyacetone phosphate + D-Erythrose 4-phosphate | cytosol | 4.1.2.13 | E3C_RS0101095 or E3C_RS0104990 or E3C_RS0104585 | -
Transketolase | D-Erythrose 4-phosphate + D-xylulose 5-phosphate(2-) ⇌ D-Fructose 6-phosphate + Glyceraldehyde 3-phosphate | cytosol | 2.2.1.1 | E3C_RS0104405 or E3C_RS06425 | -
Transketolase | alpha-D-Ribose 5-phosphate + D-xylulose 5-phosphate(2-) ⇌ Glyceraldehyde 3-phosphate + Sedoheptulose 7-phosphate | cytosol | 2.2.1.1 | E3C_RS0104405 or E3C_RS06425 | -
Phosphogluconate Dehydrogenase | 6-Phospho-D-gluconate + NADP+ → CO2 + NADPH + D-ribulose 5-phosphate(2-) | cytosol | 1.1.1.351, 1.1.1.44 | E3C_RS0104270 | -
Ribulose 5-Phosphate 3-Epimerase | D-ribulose 5-phosphate(2-) ⇌ D-xylulose 5-phosphate(2-) | cytosol | 5.1.3.1 | E3C_RS0105490 | -
D-Xylulose 5-phosphate D-glyceraldehyde-3-phosphate-lyase | phosphate + D-xylulose 5-phosphate(2-) → Acetyl phosphate + Glyceraldehyde 3-phosphate + H2O | cytosol | 4.1.2.22 | E3C_RS0104315 or E3C_RS06320 | -
Ribose-5-Phosphate Isomerase | alpha-D-Ribose 5-phosphate ⇌ D-ribulose 5-phosphate(2-) | cytosol | 5.3.1.6 | E3C_RS0100090 | -
phosphogluconate dehydrogenase, NAD-dependent | 6-Phospho-D-gluconate + NAD+ → CO2 + NADH + D-ribulose 5-phosphate(2-) | cytosol | - | E3C_RS0104270 | -
Ribokinase | ATP + D-ribose → ADP + H+ + alpha-D-Ribose 5-phosphate | cytosol | 2.7.1.15 | E3C_RS0102265 or E3C_RS0104590 or E3C_RS0104360 | -
Phosphoribosylpyrophosphate Synthetase | ATP + alpha-D-Ribose 5-phosphate ⇌ AMP + H+ + 5-Phospho-alpha-D-ribose 1-diphosphate | cytosol | 2.7.6.1 | E3C_RS0101455 | -

Subsystem: Pentose phosphate pathway